Oxidative Phosphorylation in Saccharomyces cerevisiae S288C
Subsystem of Sc_iND750 (matthiaskoenig/cyfluxviz-toolbox), a genome-scale metabolic model of Saccharomyces cerevisiae S288C. It holds 18 reactions and 72 genes.

1. ATP synthase Golgi Apparatus (ATPS3g), EC 3.6.3.14
   3 H [cytosol] + ADP [Golgi_Apparatus] + Phosphate [Golgi_Apparatus] -> ATP [Golgi_Apparatus] + 2 H [Golgi_Apparatus] + H2O [Golgi_Apparatus]
   Genes: VMA2 and VMA1 and VMA3 and VMA8 and VMA7 and VMA16 and VMA10 and VMA5 and VMA6 and STV1 and VMA4 and VMA11 and VMA13

2. ATP synthase mitochondrial (ATPS3m), EC 3.6.3.14
   3 H [cytosol] + ADP [mitochondria] + Phosphate [mitochondria] -> ATP [mitochondria] + 2 H [mitochondria] + H2O [mitochondria]
   Genes: (ATP8 and ATP6 and OLI1 and ATP1 and ATP3 and ATP16 and INH1 and ATP5 and TIM11 and ATP17 and ATP2 and ATP7 and ATP14 and ATP18 and ATP19 and ATP4 and ATP15 and ATP20) or (ATP8 and ATP6 and OLI1 and ATP1 and ATP3 and ATP16 and INH1 and ATP5 and ATP17 and ATP2 and ATP7 and ATP14 and ATP18 and ATP4 and ATP15)

3. ATP synthase vacuole (ATPS3v), EC 3.6.3.14
   3 H [cytosol] + ADP [vacuole] + Phosphate [vacuole] -> ATP [vacuole] + 2 H [vacuole] + H2O [vacuole]
   Genes: VMA2 and VMA1 and VMA3 and VMA8 and VMA7 and VMA16 and VMA10 and VMA5 and VMA6 and VPH1 and VMA4 and VMA11 and VMA13

4. formate dehydrogenase cytosolicmitochondrial (FDNG), EC 1.2.2.1
   Formate [cytosol] + H [cytosol] + Ubiquinone 6 [mitochondria] -> CO2 [cytosol] + Ubiquinol 6 [mitochondria]

5. fumarase (FUM), EC 4.2.1.2
   Fumarate + H2O <-> L Malate  (cytosol)
   Genes: FUM1

6. malate dehydrogenase (MDH), EC 1.1.1.37
   L Malate + NAD+ <-> H + Nicotinamide adenine dinucleotide reduced + Oxaloacetate  (cytosol)
   Genes: MDH2

7. malate dehydrogenase peroxisomal (MDHp), EC 1.1.1.37
   L Malate + NAD+ <-> H + Nicotinamide adenine dinucleotide reduced + Oxaloacetate  (peroxisome)
   Genes: MDH3

8. NADH dehydrogenase cytosolicmitochondrial (NADH2_u6cm), EC 1.6.99.3
   H [cytosol] + Nicotinamide adenine dinucleotide reduced [cytosol] + Ubiquinone 6 [mitochondria] -> NAD+ [cytosol] + Ubiquinol 6 [mitochondria]
   Genes: NDE1 or NDE2

9. NADH dehydrogenase mitochondrial (NADH2_u6m), EC 1.6.99.3
   H + Nicotinamide adenine dinucleotide reduced + Ubiquinone 6 -> NAD+ + Ubiquinol 6  (mitochondria)
   Genes: NDI1 or ACP1

10. inorganic diphosphatase (PPA), EC 3.6.1.1
   H2O + Diphosphate -> H + 2 Phosphate  (cytosol)
   Genes: IPP1

11. inorganic diphosphatase (PPAm), EC 3.6.1.1
   H2O + Diphosphate -> H + 2 Phosphate  (mitochondria)
   Genes: PPA2

12. succinate dehydrogenase ubiquinone 6 mitochondrial (SUCD3_u6m), EC 1.3.5.1
   FADH2 + Ubiquinone 6 <-> FAD + Ubiquinol 6  (mitochondria)
   Genes: (SDH4 and SDH3 and SDH1 and SDH2) or (SDH3 and SDH1 and SDH2 and SHH4) or (SDH4 and SDH1 and SDH2 and SHH3) or (SDH4 and SDH9 and SDH3 and SDH2)

13. cytochrome c oxidase mitochondrial (CYOOm), EC 1.9.3.1
   4 Ferrocytochrome c [mitochondria] + 6 H [mitochondria] + O2 [mitochondria] -> 6 H [cytosol] + 4 Ferricytochrome c [mitochondria] + 2 H2O [mitochondria]
   Genes: (COX1 and COX2 and COX3 and COX9 and COX4 and COX13 and COX6 and COX12 and COX8 and COX7 and COX5A) or (COX1 and COX2 and COX3 and COX9 and COX4 and COX13 and COX6 and COX5B and COX12 and COX8 and COX7)

14. ubiquinol 6 cytochrome c reductase (CYOR_u6m), EC 1.10.2.2
   2 Ferricytochrome c [mitochondria] + 1.5 H [mitochondria] + Ubiquinol 6 [mitochondria] -> 1.5 H [cytosol] + 2 Ferrocytochrome c [mitochondria] + Ubiquinone 6 [mitochondria]
   Genes: COB and COR1 and QCR7 and RIP1 and QCR6 and QCR9 and QCR10 and QCR8 and CYT1 and QCR2

15. fumarate reductase (FRDm), EC 1.3.99.1
   FADH2 + Fumarate -> FAD + Succinate  (mitochondria)
   Genes: OSM1

16. succinate dehydrogenase (SUCD1m), EC 1.3.99.1
   FAD + Succinate <-> FADH2 + Fumarate  (mitochondria)
   Genes: (SDH4 and SDH3 and SDH1 and SDH2) or (SDH3 and SDH1 and SDH2 and SHH4) or (SDH4 and SDH1 and SDH2 and SHH3) or (SDH4 and SDH9 and SDH3 and SDH2)

17. fumarase mitochondrial (FUMm), EC 4.2.1.2
   Fumarate + H2O <-> L Malate  (mitochondria)
   Genes: FUM1

18. malate dehydrogenase mitochondrial (MDHm), EC 1.1.1.37
   L Malate + NAD+ <-> H + Nicotinamide adenine dinucleotide reduced + Oxaloacetate  (mitochondria)
   Genes: MDH1

Genes: VMA2, VMA1, VMA3, VMA8, VMA7, VMA16, VMA10, VMA5, VMA6, STV1, VMA4, VMA11, VMA13, ATP8, ATP6, OLI1, ATP1, ATP3, ATP16, INH1, ATP5, TIM11, ATP17, ATP2, ATP7, ATP14, ATP18, ATP19, ATP4, ATP15, ATP20, VPH1, COX1, COX2, COX3, COX9, COX4, COX13, COX6, COX12, COX8, COX7, COX5A, COX5B, COB, COR1, QCR7, RIP1, QCR6, QCR9, QCR10, QCR8, CYT1, QCR2, OSM1, FUM1, MDH2, MDH1, MDH3, NDE1, NDE2, NDI1, ACP1, IPP1, PPA2, SDH4, SDH3, SDH1, SDH2, SHH4, SHH3, SDH9